A KEGG organism pathway
Organism: Rhodanobacter thiooxydans (Prokaryotes > Bacteria > other Gammaproteobacteria > Rhodanobacter) (part 6 of 8)
The steps and any description are KEGG's general ones. This genome's genes are matched to them by orthology.

[Further reactions]
  Prephenate <=> L-Arogenate. Oxaloacetate + L-Arogenate <=> L-Aspartate + Prephenate (R01731, EC 2.6.1.57). Catalysed by aromatic-amino-acid transaminase: LRK53_03475.
  L-Ornithine <=> D-Ornithine (R00672, EC 5.1.1.10). Catalysed by amino-acid racemase: LRK53_11650.
  L-Arogenate <=> L-Phenylalanine. L-Arogenate <=> L-Phenylalanine + H2O + CO2 (R00691, EC 4.2.1.51). Catalysed by chorismate mutase / prephenate dehydratase: pheA.
  UDP-glucuronate <=> UDP-D-xylose. UDP-glucuronate <=> UDP-D-xylose + CO2 (R01384, EC 4.1.1.35). Catalysed by UDP-glucuronate decarboxylase: LRK53_02875.
  O-Acetyl-L-serine + Hydrogen sulfide <=> L-Cysteine. O-Acetyl-L-serine + Hydrogen sulfide <=> L-Cysteine + Acetate (R00897, EC 2.5.1.47). Catalysed by cysteine synthase: LRK53_04690, cysK (LRK53_09205), LRK53_12330, LRK53_14550.
  Nitrate <=> Nitrite. Nitrate + Hydroquinone <=> Nitrite + Quinone + H2O (R09497, EC 1.7.5.1). Catalysed by nitrate reductase / nitrite oxidoreductase, alpha subunit: LRK53_14620; nitrate reductase / nitrite oxidoreductase, beta subunit: narH; nitrate reductase gamma subunit: narI.
  D-Glucose 1-phosphate <=> D-Glucose 6-phosphate (R08639, EC 5.4.2.2). Catalysed by phosphoglucomutase: pgm; phosphomannomutase / phosphoglucomutase: LRK53_17895.
  UDP-N-acetyl-alpha-D-glucosamine <=> UDP-N-acetyl-D-mannosamine (R00420, EC 5.1.3.14). Catalysed by UDP-N-acetylglucosamine 2-epimerase (non-hydrolysing): wecB (LRK53_15295).
  Hexadecanoic acid <=> Palmitoyl-CoA. ATP + Hexadecanoic acid + CoA <=> AMP + Palmitoyl-CoA + Diphosphate (R01280, EC 6.2.1.3). Catalysed by long-chain-fatty-acid---CoA ligase: LRK53_09335, LRK53_13650.
  Ubiquinone + NADH + H+ => Ubiquinol + NAD+. Ubiquinone + NADH + H+ + 4 H+ <=> Ubiquinol + NAD+ + 4 H+ (R11945, EC 7.1.1.2). Catalysed by NADH-quinone oxidoreductase subunit A: LRK53_08935; NADH-quinone oxidoreductase subunit B: LRK53_08940; NADH-quinone oxidoreductase subunit C: LRK53_08945; NADH-quinone oxidoreductase subunit D: LRK53_08950; NADH-quinone oxidoreductase subunit E: nuoE (LRK53_08955); NADH-quinone oxidoreductase subunit F: nuoF (LRK53_08960); NADH-quinone oxidoreductase subunit G: nuoG (LRK53_08965); NADH-quinone oxidoreductase subunit H: nuoH (LRK53_08970); NADH-quinone oxidoreductase subunit I: nuoI (LRK53_08975); NADH-quinone oxidoreductase subunit J: LRK53_08980; NADH-quinone oxidoreductase subunit K: nuoK (LRK53_08985); NADH-quinone oxidoreductase subunit L: nuoL (LRK53_08990); NADH-quinone oxidoreductase subunit M: LRK53_08995; NADH-quinone oxidoreductase subunit N: nuoN (LRK53_09000).
  D-Ribose 5-phosphate <=> 5-Phospho-alpha-D-ribose 1-diphosphate. ATP + D-Ribose 5-phosphate <=> AMP + 5-Phospho-alpha-D-ribose 1-diphosphate (R01049, EC 2.7.6.1). Catalysed by ribose-phosphate pyrophosphokinase: LRK53_06245, LRK53_11080.
  2-Oxoadipate <=> Glutaryl-CoA. 2-Oxoadipate + CoA + NAD+ <=> Glutaryl-CoA + CO2 + NADH + H+ (R01933, EC 1.2.1.-). Catalysed by dihydrolipoyl dehydrogenase: lpdA; 2-oxoglutarate dehydrogenase E2 component (dihydrolipoamide succinyltransferase): odhB.
  Malonyl-[acyl-carrier protein] + Hexadecanoyl-[acp] <=> 3-Oxostearoyl-[acp]. Hexadecanoyl-[acp] + Malonyl-[acyl-carrier protein] <=> 3-Oxostearoyl-[acp] + Acyl-carrier protein + CO2 (R07762, EC 2.3.1.179, 2.3.1.41). Catalysed by 3-oxoacyl-[acyl-carrier-protein] synthase I: LRK53_02270, fabB; 3-oxoacyl-[acyl-carrier-protein] synthase II: fabF.
  3-Oxostearoyl-[acp] <=> (3R)-3-Hydroxyoctadecanoyl-[acyl-carrier protein]. 3-Oxostearoyl-[acp] + NADPH + H+ <=> (3R)-3-Hydroxyoctadecanoyl-[acyl-carrier protein] + NADP+ (R07763, EC 1.1.1.100). Catalysed by 3-oxoacyl-[acyl-carrier protein] reductase: fabG, LRK53_07375, LRK53_18050.
  (3R)-3-Hydroxyoctadecanoyl-[acyl-carrier protein] <=> (2E)-Octadecenoyl-[acp]. (3R)-3-Hydroxyoctadecanoyl-[acyl-carrier protein] <=> (2E)-Octadecenoyl-[acp] + H2O (R07764, EC 2.3.1.-, 4.2.1.-). Catalysed by 3-hydroxyacyl-[acyl-carrier-protein] dehydratase: LRK53_02230, fabZ.
  Octanoic acid <=> [Lipoyl-carrier protein E2]-N6-octanoyl-L-lysine. ATP + Octanoic acid + Lipoyl-carrier protein E2 <=> [Lipoyl-carrier protein E2]-N6-octanoyl-L-lysine + AMP + Diphosphate (R12429, EC 6.3.1.20). Catalysed by lipoate---protein ligase: LRK53_14225.
  Retinol <=> Retinal. Retinol + NAD+ <=> Retinal + NADH + H+ (R02124, EC 1.1.1.1). Catalysed by S-(hydroxymethyl)glutathione dehydrogenase / alcohol dehydrogenase: LRK53_02700.
  CoA <=> Acyl-carrier protein. CoA + Apo-[acyl-carrier protein] <=> Adenosine 3',5'-bisphosphate + Acyl-carrier protein (R01625, EC 2.7.8.-). Catalysed by 4'-phosphopantetheinyl transferase: LRK53_00055.
  Acyl-carrier protein <=> Pantetheine 4'-phosphate. Acyl-carrier protein + H2O <=> Pantetheine 4'-phosphate + Apo-[acyl-carrier protein] (R01623, EC 3.1.4.14). Catalysed by acyl carrier protein phosphodiesterase: LRK53_02575.
  Pantetheine 4'-phosphate <=> Dephospho-CoA. Dephospho-CoA + H2O <=> Pantetheine 4'-phosphate + AMP (R03036, EC 3.6.1.9). Catalysed by nucleoside triphosphate diphosphatase: mazG (LRK53_05800).
  Acetoacetyl-CoA <=> Acetoacetate. Succinyl-CoA + Acetoacetate <=> Succinate + Acetoacetyl-CoA (R00410, EC 2.8.3.5). Catalysed by 3-oxoacid CoA-transferase subunit B: LRK53_05845.
  (S)-3-Hydroxybutanoyl-CoA <=> (R)-3-Hydroxybutanoyl-CoA (R03276, EC 5.1.2.3). Catalysed by 3-hydroxyacyl-CoA dehydrogenase / enoyl-CoA hydratase / 3-hydroxybutyryl-CoA epimerase: LRK53_12020, LRK53_13665.
  (R)-3-Hydroxybutanoyl-CoA <=> Poly-beta-hydroxybutyrate. n (R)-3-Hydroxybutanoyl-CoA <=> Poly-beta-hydroxybutyrate + n CoA (R04254, EC 2.3.1.304). Catalysed by poly[(R)-3-hydroxyalkanoate] polymerase subunit PhaC: LRK53_09100; poly[(R)-3-hydroxyalkanoate] polymerase subunit PhaE: LRK53_09095.
  Poly-beta-hydroxybutyrate <=> (R)-3-((R)-3-Hydroxybutanoyloxy)butanoate. Poly-beta-hydroxybutyrate + H2O <=> Poly[(R)-3-hydroxybutanoate]x + (R)-3-((R)-3-Hydroxybutanoyloxy)butanoate (R05118, EC 3.1.1.75). Catalysed by poly(3-hydroxybutyrate) depolymerase: phaZ (LRK53_05270).
  (R)-3-((R)-3-Hydroxybutanoyloxy)butanoate <=> (R)-3-Hydroxybutanoate. (R)-3-((R)-3-Hydroxybutanoyloxy)butanoate + H2O <=> 2 (R)-3-Hydroxybutanoate (R00048, EC 3.1.1.22). Catalysed by hydroxybutyrate-dimer hydrolase: LRK53_09410.
  Crotonoyl-CoA <=> Butanoyl-CoA. Butanoyl-CoA + NAD+ <=> Crotonoyl-CoA + NADH + H+ (R01171, EC 1.3.1.44). Catalysed by enoyl-[acyl-carrier protein] reductase / trans-2-enoyl-CoA reductase (NAD+): LRK53_11910.
  3-Oxopropanoate <=> beta-Alanine. beta-Alanine + 2-Oxoglutarate <=> 3-Oxopropanoate + L-Glutamate (R00908, EC 2.6.1.19). Catalysed by 4-aminobutyrate aminotransferase / (S)-3-amino-2-methylpropionate transaminase / 5-aminovalerate transaminase: LRK53_06930.
  Propanoyl-CoA <=> Propanoyl phosphate. Propanoyl-CoA + Orthophosphate <=> Propanoyl phosphate + CoA (R00921, EC 2.3.1.8). Catalysed by phosphate acetyltransferase: LRK53_11580.
  Propanoyl-CoA <=> 2-Methylacetoacetyl-CoA. Propanoyl-CoA + Acetyl-CoA <=> CoA + 2-Methylacetoacetyl-CoA (R00927, EC 2.3.1.16). Catalysed by acetyl-CoA acyltransferase: LRK53_11215.
  Propanoyl-CoA <=> Enzyme N6-(S-propyldihydrolipoyl)lysine. Propanoyl-CoA + Enzyme N6-(dihydrolipoyl)lysine <=> CoA + Enzyme N6-(S-propyldihydrolipoyl)lysine (R10998, EC 2.3.1.168). Catalysed by 2-oxoisovalerate dehydrogenase E2 component (dihydrolipoyl transacylase): LRK53_17295.
  2,5-Dichloro-4-oxohex-2-enedioate <=> 2,5-Dichloro-carboxymethylenebut-2-en-4-olide. 2,5-Dichloro-carboxymethylenebut-2-en-4-olide + H2O <=> 2,5-Dichloro-4-oxohex-2-enedioate (R06835, EC 3.1.1.45). Catalysed by carboxymethylenebutenolidase: LRK53_08255.
  L-Glutamate <=> L-Glutamine. L-Glutamine + H2O <=> L-Glutamate + Ammonia (R00256, EC 6.3.5.5). Catalysed by carbamoyl-phosphate synthase large subunit: carB; carbamoyl-phosphate synthase small subunit: carA.
  2-Oxoglutaramate <=> 2-Oxoglutarate. 2-Oxoglutaramate + H2O <=> 2-Oxoglutarate + Ammonia (R00269, EC 3.5.1.3). Catalysed by omega-amidase: LRK53_09305.
  2-Oxoglutarate <=> L-Glutamate. 2 L-Glutamate + NADP+ <=> L-Glutamine + 2-Oxoglutarate + NADPH + H+ (R00114, EC 1.4.1.13). Catalysed by glutamate synthase (NADPH) large chain: LRK53_00070; glutamate synthase (NADPH) small chain: LRK53_00065.
  L-Glutamate <=> (S)-1-Pyrroline-5-carboxylate. (S)-1-Pyrroline-5-carboxylate + NAD+ + 2 H2O <=> L-Glutamate + NADH + H+ (R00707, EC 1.2.1.88). Catalysed by RHH-type transcriptional regulator, proline utilization regulon repressor / proline dehydrogenase / delta 1-pyrroline-5-carboxylate dehydrogenase: putA.
  2-Oxoglutarate <=> L-Glutamate. L-Glutamate + NAD+ + H2O <=> 2-Oxoglutarate + Ammonia + NADH + H+ (R00243, EC 1.4.1.2). Catalysed by glutamate dehydrogenase: LRK53_07945.
  (4R)-4-Hydroxy-2-oxoglutarate <=> L-erythro-4-Hydroxyglutamate. L-erythro-4-Hydroxyglutamate + 2-Oxoglutarate <=> (4R)-4-Hydroxy-2-oxoglutarate + L-Glutamate (R05052, EC 2.6.1.1). Catalysed by aspartate aminotransferase: LRK53_09430.
  L-erythro-4-Hydroxyglutamate <=> L-1-Pyrroline-3-hydroxy-5-carboxylate. L-1-Pyrroline-3-hydroxy-5-carboxylate + NAD+ + 2 H2O <=> L-erythro-4-Hydroxyglutamate + NADH + H+ (R04444, EC 1.2.1.88). Catalysed by RHH-type transcriptional regulator, proline utilization regulon repressor / proline dehydrogenase / delta 1-pyrroline-5-carboxylate dehydrogenase: putA.
  L-erythro-4-Hydroxyglutamate <=> L-1-Pyrroline-3-hydroxy-5-carboxylate. L-1-Pyrroline-3-hydroxy-5-carboxylate + NADP+ + 2 H2O <=> L-erythro-4-Hydroxyglutamate + NADPH + H+ (R04445, EC 1.2.1.88). Catalysed by RHH-type transcriptional regulator, proline utilization regulon repressor / proline dehydrogenase / delta 1-pyrroline-5-carboxylate dehydrogenase: putA.
  L-erythro-4-Hydroxyglutamate <=> L-4-Hydroxyglutamate semialdehyde. L-erythro-4-Hydroxyglutamate + NADH + H+ <=> L-4-Hydroxyglutamate semialdehyde + NAD+ + H2O (R05051, EC 1.2.1.88). Catalysed by RHH-type transcriptional regulator, proline utilization regulon repressor / proline dehydrogenase / delta 1-pyrroline-5-carboxylate dehydrogenase: putA.
  Glycine <=> L-2-Amino-3-oxobutanoic acid. Acetyl-CoA + Glycine <=> CoA + L-2-Amino-3-oxobutanoic acid (R00371, EC 2.3.1.29). Catalysed by glycine C-acetyltransferase: kbl (LRK53_09490).
  Glycine <=> L-Threonine. L-Threonine <=> Glycine + Acetaldehyde (R00751, EC 4.1.2.48). Catalysed by threonine aldolase: ltaE (LRK53_16110).
  L-Threonine <=> L-2-Amino-3-oxobutanoic acid. L-Threonine + NAD+ <=> L-2-Amino-3-oxobutanoic acid + NADH + H+ (R01465, EC 1.1.1.103). Catalysed by threonine 3-dehydrogenase: tdh (LRK53_09500).
  Acetate <=> Acetyl adenylate. ATP + Acetate <=> Diphosphate + Acetyl adenylate (R00316, EC 6.2.1.1). Catalysed by acetyl-CoA synthetase: acs.
  Acetyl adenylate <=> Acetyl-CoA. Acetyl adenylate + CoA <=> AMP + Acetyl-CoA (R00236, EC 6.2.1.1). Catalysed by acetyl-CoA synthetase: acs.
  Acetaldehyde <=> Acetate. Acetaldehyde + NADP+ + H2O <=> Acetate + NADPH + H+ (R00711, EC 1.2.1.-). Catalysed by aldehyde dehydrogenase: LRK53_06200.
  Acetyl phosphate <=> Acetate. Acetyl phosphate + H2O <=> Acetate + Orthophosphate (R00317, EC 3.6.1.7). Catalysed by acylphosphatase: LRK53_06175.
  Pyruvate <=> Acetyl-CoA. Pyruvate + CoA + NAD+ <=> Acetyl-CoA + CO2 + NADH + H+ (R00209, EC 1.2.1.104). Catalysed by pyruvate dehydrogenase E1 component: aceE (LRK53_04075); dihydrolipoyl dehydrogenase: lpdA; pyruvate dehydrogenase E2 component (dihydrolipoyllysine-residue acetyltransferase): aceF (LRK53_04185).
  Pyruvate <=> L-Cysteine. L-Cysteine + H2O <=> Hydrogen sulfide + Pyruvate + Ammonia (R00782, EC 4.4.1.1). Catalysed by cystathionine gamma-lyase: LRK53_04370.
  L-Cystine <=> Thiocysteine. L-Cystine + H2O <=> Pyruvate + Ammonia + Thiocysteine (R02408, EC 4.4.1.1). Catalysed by cystathionine gamma-lyase: LRK53_04370.
  L-Cysteate <=> 3-Sulfopyruvate. L-Cysteate + 2-Oxoglutarate <=> 3-Sulfopyruvate + L-Glutamate (R02433, EC 2.6.1.1). Catalysed by aspartate aminotransferase: LRK53_09430.
  D-Alanine <=> D-Alanyl-D-alanine. ATP + 2 D-Alanine <=> ADP + Orthophosphate + D-Alanyl-D-alanine (R01150, EC 6.3.2.4). Catalysed by D-alanine-D-alanine ligase: LRK53_16240.
  Pyruvate <=> Mercaptopyruvate. Mercaptopyruvate + Thioredoxin <=> Hydrogen sulfide + Pyruvate + Thioredoxin disulfide (R03105, EC 2.8.1.2). Catalysed by thiosulfate/3-mercaptopyruvate sulfurtransferase: LRK53_13440.
  L-Cysteine <=> D-Cysteine (R00903, EC 5.1.1.10). Catalysed by amino-acid racemase: LRK53_11650.
  3-Sulfinylpyruvate <=> 3-Sulfino-L-alanine. 3-Sulfino-L-alanine + 2-Oxoglutarate <=> 3-Sulfinylpyruvate + L-Glutamate (R02619, EC 2.6.1.1). Catalysed by aspartate aminotransferase: LRK53_09430.
  Mercaptopyruvate <=> L-Cysteine. L-Cysteine + 2-Oxoglutarate <=> Mercaptopyruvate + Glutamate (R00896, EC 2.6.1.1). Catalysed by aspartate aminotransferase: LRK53_09430.
  Phosphoenolpyruvate <=> Pyruvate. Nucleoside triphosphate + Pyruvate <=> NDP + Phosphoenolpyruvate (R02320, EC 2.7.1.40). Catalysed by pyruvate kinase: pyk.
  Oxaloacetate <=> L-Aspartate. L-Aspartate + H2O + Oxygen <=> Oxaloacetate + Ammonia + Hydrogen peroxide (R00357, EC 1.4.3.16). Catalysed by L-aspartate oxidase: LRK53_14705.
  2-Oxoglutarate <=> Succinyl-CoA. 2-Oxoglutarate + CoA + NAD+ <=> Succinyl-CoA + CO2 + NADH + H+ (R08549, EC 1.2.1.105). Catalysed by 2-oxoglutarate dehydrogenase E1 component: LRK53_09160; dihydrolipoyl dehydrogenase: lpdA; 2-oxoglutarate dehydrogenase E2 component (dihydrolipoamide succinyltransferase): odhB.
  L-Glutamine <=> D-Glutamine (R00579, EC 5.1.1.10). Catalysed by amino-acid racemase: LRK53_11650.
  5'-Methylthioadenosine <=> 5'-S-Methyl-5'-thioinosine. 5'-Methylthioadenosine + H2O <=> 5'-S-Methyl-5'-thioinosine + Ammonia (R09660, EC 3.5.4.31). Catalysed by 5-methylthioadenosine/S-adenosylhomocysteine deaminase: LRK53_07470.
  5'-S-Methyl-5'-thioinosine <=> S-Methyl-5-thio-D-ribose 1-phosphate. 5'-S-Methyl-5'-thioinosine + Orthophosphate <=> Hypoxanthine + S-Methyl-5-thio-D-ribose 1-phosphate (R09668, EC 2.4.2.44). Catalysed by 5'-methylthioinosine phosphorylase: LRK53_11920.
  2-Hydroxy-2,4-pentadienoate <=> 2-Hydroxy-6-oxoocta-2,4,7-trienoate. 2-Hydroxy-6-oxoocta-2,4,7-trienoate + H2O <=> 2-Hydroxy-2,4-pentadienoate + Acrylic acid (R05362, EC 3.7.1.9). Catalysed by 2-hydroxymuconate-semialdehyde hydrolase: LRK53_10270.
  2-Hydroxy-6-oxoocta-2,4,7-trienoate <=> 3-Vinylcatechol. 3-Vinylcatechol + Oxygen <=> 2-Hydroxy-6-oxoocta-2,4,7-trienoate (R05404, EC 1.13.11.2). Catalysed by catechol 2,3-dioxygenase: LRK53_10255.
  2-Methylpropanoyl-CoA <=> 2-Methylprop-2-enoyl-CoA. 2-Methylpropanoyl-CoA + Acceptor <=> 2-Methylprop-2-enoyl-CoA + Reduced acceptor (R02661, EC 1.3.8.7). Catalysed by acyl-CoA dehydrogenase: LRK53_10660, LRK53_10695, LRK53_13675.
  2-Methylprop-2-enoyl-CoA <=> (S)-3-Hydroxyisobutyryl-CoA. 2-Methylprop-2-enoyl-CoA + H2O <=> (S)-3-Hydroxyisobutyryl-CoA (R04224, EC 4.2.1.17). Catalysed by 3-hydroxyacyl-CoA dehydrogenase / enoyl-CoA hydratase / 3-hydroxybutyryl-CoA epimerase: LRK53_12020, LRK53_13665.
  (S)-Methylmalonate semialdehyde <=> L-3-Aminoisobutanoate. L-3-Aminoisobutanoate + 2-Oxoglutarate <=> (S)-Methylmalonate semialdehyde + L-Glutamate (R04188, EC 2.6.1.22). Catalysed by 4-aminobutyrate aminotransferase / (S)-3-amino-2-methylpropionate transaminase / 5-aminovalerate transaminase: LRK53_06930.
  2-Methylpropanoyl-CoA <=> [Dihydrolipoyllysine-residue (2-methylpropanoyl)transferase] S-(2-methylpropanoyl)dihydrolipoyllysine. 2-Methylpropanoyl-CoA + Enzyme N6-(dihydrolipoyl)lysine <=> CoA + [Dihydrolipoyllysine-residue (2-methylpropanoyl)transferase] S-(2-methylpropanoyl)dihydrolipoyllysine (R02662, EC 2.3.1.168). Catalysed by 2-oxoisovalerate dehydrogenase E2 component (dihydrolipoyl transacylase): LRK53_17295.
  (9Z,12Z,15Z)-Octadecatrienoic acid <=> Phosphatidylcholine. Phosphatidylcholine + H2O <=> 1-Acyl-sn-glycero-3-phosphocholine + (9Z,12Z,15Z)-Octadecatrienoic acid (R07859, EC 3.1.1.4). Catalysed by phospholipase A1/A2: LRK53_13845.
  (9Z,12Z,15Z)-Octadecatrienoic acid <=> Phosphatidylcholine. Phosphatidylcholine + H2O <=> 2-Acyl-sn-glycero-3-phosphocholine + (9Z,12Z,15Z)-Octadecatrienoic acid (R07860, EC 3.1.1.32). Catalysed by phospholipase A1/A2: LRK53_13845.
  D-Phenylalanine <=> Phenylpyruvate. D-Phenylalanine + H2O + Quinone <=> Phenylpyruvate + Ammonia + Hydroquinone (R01374, EC 1.4.5.1). Catalysed by D-amino-acid dehydrogenase: LRK53_09560.
  Phenylpyruvate <=> 2-Hydroxyphenylacetate. Phenylpyruvate + Oxygen <=> 2-Hydroxyphenylacetate + CO2 (R01372, EC 1.13.11.27). Catalysed by 4-hydroxyphenylpyruvate dioxygenase: hppD.
  3-Fumarylpyruvate <=> Fumarate + Pyruvate. 3-Fumarylpyruvate + H2O <=> Fumarate + Pyruvate (R01085, EC 3.7.1.20). Catalysed by fumarylpyruvate hydrolase: LRK53_16600.
  L-Phenylalanine <=> L-Tyrosine. Tetrahydrobiopterin + L-Phenylalanine + Oxygen <=> Dihydrobiopterin + L-Tyrosine + H2O (R01795, EC 1.14.16.1). Catalysed by phenylalanine-4-hydroxylase: phhA (LRK53_00200).
  Mandelonitrile <=> Prunasin. Prunasin + H2O <=> Mandelonitrile + D-Glucose (R02558, EC 3.2.1.21). Catalysed by beta-glucosidase: LRK53_00850, LRK53_09625; beta-glucosidase: LRK53_02460.
  Prunasin <=> Amygdalin. Prunasin + D-Glucose <=> Amygdalin + H2O (R02985, EC 3.2.1.21). Catalysed by beta-glucosidase: LRK53_00850, LRK53_09625; beta-glucosidase: LRK53_02460.
  Quercetin <=> Isoquercitrin. Isoquercitrin + H2O <=> Quercetin + beta-D-Glucose (R13065, EC 3.2.1.21). Catalysed by beta-glucosidase: LRK53_00850, LRK53_09625; beta-glucosidase: LRK53_02460.
  Itaconate <=> Itaconyl-CoA. ATP + Itaconate + CoA <=> ADP + Orthophosphate + Itaconyl-CoA (R02404, EC 6.2.1.5). Catalysed by succinyl-CoA synthetase alpha subunit: sucD; succinyl-CoA synthetase beta subunit: sucC.
  2-Aminomuconate <=> gamma-Oxalocrotonate. 2-Aminomuconate + H2O <=> gamma-Oxalocrotonate + Ammonia (R03887, EC 3.5.99.5). Catalysed by 2-aminomuconate deaminase: LRK53_07360.
  D-Fructose 6-phosphate <=> D-Fructose 1,6-bisphosphate. Diphosphate + D-Fructose 6-phosphate <=> Orthophosphate + D-Fructose 1,6-bisphosphate (R00764, EC 2.7.1.90). Catalysed by ATP-dependent phosphofructokinase / diphosphate-dependent phosphofructokinase: LRK53_01790.
  GTP <=> GMP. GTP + H2O <=> GMP + Diphosphate (R00426, EC 3.6.1.9). Catalysed by nucleoside triphosphate diphosphatase: mazG.
  GTP <=> Guanosine 3'-diphosphate 5'-triphosphate. ATP + GTP <=> AMP + Guanosine 3'-diphosphate 5'-triphosphate (R00429, EC 2.7.6.5). Catalysed by GTP pyrophosphokinase: LRK53_15870; GTP diphosphokinase / guanosine-3',5'-bis(diphosphate) 3'-diphosphatase: LRK53_16745.
  Guanosine 3'-diphosphate 5'-triphosphate <=> Guanosine 3',5'-bis(diphosphate). Guanosine 3'-diphosphate 5'-triphosphate + H2O <=> Guanosine 3',5'-bis(diphosphate) + Orthophosphate (R03409, EC 3.6.1.11, 3.6.1.40). Catalysed by exopolyphosphatase / guanosine-5'-triphosphate,3'-diphosphate pyrophosphatase: LRK53_13600.
  Guanosine 3',5'-bis(diphosphate) <=> GDP. Guanosine 3',5'-bis(diphosphate) + H2O <=> GDP + Diphosphate (R00336, EC 3.1.7.2). Catalysed by GTP diphosphokinase / guanosine-3',5'-bis(diphosphate) 3'-diphosphatase: LRK53_16745.
  GDP <=> GTP. GTP + Pyruvate <=> GDP + Phosphoenolpyruvate (R00430, EC 2.7.1.40). Catalysed by pyruvate kinase: pyk.
  GTP <=> 3',5'-Cyclic GMP. GTP <=> 3',5'-Cyclic GMP + Diphosphate (R00434, EC 4.6.1.1). Catalysed by adenylate cyclase: LRK53_07590, LRK53_11935.
  Guanine <=> GMP. GMP + Diphosphate <=> Guanine + 5-Phospho-alpha-D-ribose 1-diphosphate (R01229, EC 2.4.2.8). Catalysed by hypoxanthine phosphoribosyltransferase: LRK53_11925.
  Xanthine <=> Xanthosine 5'-phosphate. Xanthosine 5'-phosphate + Diphosphate <=> Xanthine + 5-Phospho-alpha-D-ribose 1-diphosphate (R02142, EC 2.4.2.8). Catalysed by hypoxanthine phosphoribosyltransferase: LRK53_11925.
  Xanthosine 5'-phosphate <=> Xanthosine. Xanthosine 5'-phosphate + H2O <=> Xanthosine + Orthophosphate (R02719, EC 3.1.3.5). Catalysed by 5'-nucleotidase: LRK53_07955; 5'/3'-nucleotidase: surE.
  Xanthosine <=> Xanthine. Xanthosine + Orthophosphate <=> Xanthine + alpha-D-Ribose 1-phosphate (R02297, EC 2.4.2.1). Catalysed by purine-nucleoside phosphorylase: deoD.
  dGTP <=> dGMP. dGTP + H2O <=> dGMP + Diphosphate (R01855, EC 3.6.1.-). Catalysed by XTP/dITP diphosphohydrolase: rdgB (LRK53_16800).
  Deoxyguanosine <=> dGMP. dGMP + H2O <=> Deoxyguanosine + Orthophosphate (R01968, EC 3.1.3.5). Catalysed by 5'-nucleotidase: LRK53_07955; 5'/3'-nucleotidase: surE.
  Deoxyguanosine <=> Guanine. Deoxyguanosine + Orthophosphate <=> Guanine + 2-Deoxy-D-ribose 1-phosphate (R01969, EC 2.4.2.1). Catalysed by purine-nucleoside phosphorylase: deoD.
  Dihydrofolate <=> Folate. Dihydrofolate + NAD+ <=> Folate + NADH + H+ (R02235, EC 1.5.1.3). Catalysed by dihydrofolate reductase: LRK53_05910.
  Folate <=> Tetrahydrofolate. Tetrahydrofolate + 2 NAD+ <=> Folate + 2 NADH + 2 H+ (R00937, EC 1.5.1.3). Catalysed by dihydrofolate reductase: LRK53_05910.
  Folinic acid <=> 5,10-Methenyltetrahydrofolate. ATP + Folinic acid + H+ <=> ADP + Orthophosphate + 5,10-Methenyltetrahydrofolate (R02301, EC 6.3.3.2). Catalysed by 5-formyltetrahydrofolate cyclo-ligase: LRK53_16890.
  Tetrahydrofolate <=> 10-Formyltetrahydrofolate. L-Methionyl-tRNA + 10-Formyltetrahydrofolate <=> Tetrahydrofolate + N-Formylmethionyl-tRNA (R03940, EC 2.1.2.9). Catalysed by methionyl-tRNA formyltransferase: fmt (LRK53_02910).
  Tetrahydrofolate <=> 5,10-Methenyltetrahydrofolate. 5'-Phosphoribosylglycinamide + 5,10-Methenyltetrahydrofolate + H2O <=> 5'-Phosphoribosyl-N-formylglycinamide + Tetrahydrofolate (R04326, EC 2.1.2.2). Catalysed by phosphoribosylglycinamide formyltransferase 1: purN.
  Folate <=> Tetrahydrofolate. Tetrahydrofolate + 2 NADP+ <=> Folate + 2 NADPH + 2 H+ (R00940, EC 1.5.1.3). Catalysed by dihydrofolate reductase: LRK53_05910.
  Dihydrofolate <=> Folate. Dihydrofolate + NADP+ <=> Folate + NADPH + H+ (R02236, EC 1.5.1.3). Catalysed by dihydrofolate reductase: LRK53_05910.
  Thiosulfate <=> Sulfite. Thiosulfate + Cyanide ion <=> Sulfite + Thiocyanate (R01931, EC 2.8.1.1). Catalysed by thiosulfate/3-mercaptopyruvate sulfurtransferase: LRK53_13440.
  P1,P4-Bis(5'-adenosyl)tetraphosphate <=> ADP. P1,P4-Bis(5'-adenosyl)tetraphosphate + H2O <=> 2 ADP (R00125, EC 3.6.1.41). Catalysed by bis(5'-nucleosyl)-tetraphosphatase (symmetrical): LRK53_16200.
  AMP <=> Adenine. AMP + H2O <=> Adenine + D-Ribose 5-phosphate (R00182, EC 3.2.2.4). Catalysed by AMP nucleosidase: LRK53_04010; pyrimidine/purine-5'-nucleotide nucleosidase: ppnN (LRK53_14750).
  AMP <=> Adenosine. ATP + Adenosine <=> ADP + AMP (R00185, EC 2.7.1.20). Catalysed by adenosine kinase: LRK53_17820.
  Adenosine <=> Adenine. Adenosine + Orthophosphate <=> Adenine + alpha-D-Ribose 1-phosphate (R01561, EC 2.4.2.1). Catalysed by purine-nucleoside phosphorylase: deoD; purine-nucleoside/S-methyl-5'-thioadenosine phosphorylase / adenosine deaminase: pgeF.
  AMP <=> Adenine. AMP + Diphosphate <=> Adenine + 5-Phospho-alpha-D-ribose 1-diphosphate (R00190, EC 2.4.2.7). Catalysed by adenine phosphoribosyltransferase: LRK53_05235.
  ATP <=> AMP. ATP + H2O <=> AMP + Diphosphate (R00087, EC 3.6.1.9). Catalysed by nucleoside triphosphate diphosphatase: mazG.
  ATP <=> 3',5'-Cyclic AMP. ATP <=> 3',5'-Cyclic AMP + Diphosphate (R00089, EC 4.6.1.1). Catalysed by adenylate cyclase: LRK53_07590, LRK53_11935.
  dATP <=> dADP. dATP + Pyruvate <=> dADP + Phosphoenolpyruvate (R01138, EC 2.7.1.40). Catalysed by pyruvate kinase: pyk.
  dADP <=> dAMP. ATP + dAMP <=> ADP + dADP (R01547, EC 2.7.4.3). Catalysed by adenylate kinase: LRK53_01795.
  dAMP <=> Deoxyadenosine. dAMP + H2O <=> Deoxyadenosine + Orthophosphate (R02088, EC 3.1.3.5). Catalysed by 5'-nucleotidase: LRK53_07955; 5'/3'-nucleotidase: surE.
  Deoxyadenosine <=> Adenine. Deoxyadenosine + Orthophosphate <=> Adenine + 2-Deoxy-D-ribose 1-phosphate (R02557, EC 2.4.2.1). Catalysed by purine-nucleoside phosphorylase: deoD.
  L-Methionine <=> L-Methionine S-oxide. L-Methionine + Thioredoxin disulfide + H2O <=> L-Methionine S-oxide + Thioredoxin (R02025, EC 1.8.4.14). Catalysed by L-methionine (R)-S-oxide reductase: LRK53_01185.
  Cob(I)yrinate a,c diamide <=> Adenosyl cobyrinate a,c diamide. Cob(I)yrinate a,c diamide + ATP <=> Adenosyl cobyrinate a,c diamide + Triphosphate (R05220, EC 2.5.1.17). Catalysed by cob(I)alamin adenosyltransferase: LRK53_16165.
  1-(5'-Phosphoribosyl)-5-amino-4-imidazolecarboxamide <=> 5-Amino-4-imidazolecarboxyamide. 1-(5'-Phosphoribosyl)-5-amino-4-imidazolecarboxamide + Diphosphate <=> 5-Amino-4-imidazolecarboxyamide + 5-Phospho-alpha-D-ribose 1-diphosphate (R04378, EC 2.4.2.7). Catalysed by adenine phosphoribosyltransferase: LRK53_05235.
  Hypoxanthine <=> Deoxyinosine. Deoxyinosine + Orthophosphate <=> Hypoxanthine + 2-Deoxy-D-ribose 1-phosphate (R02748, EC 2.4.2.1). Catalysed by purine-nucleoside phosphorylase: deoD.
  IMP <=> Hypoxanthine. IMP + Diphosphate <=> Hypoxanthine + 5-Phospho-alpha-D-ribose 1-diphosphate (R01132, EC 2.4.2.8). Catalysed by hypoxanthine phosphoribosyltransferase: LRK53_11925.
  Dimethylallyl diphosphate <=> tRNA containing 6-isopentenyladenosine. Dimethylallyl diphosphate + tRNA adenine <=> Diphosphate + tRNA containing 6-isopentenyladenosine (R01122, EC 2.5.1.75). Catalysed by tRNA dimethylallyltransferase: miaA (LRK53_09520).
  3-Methyl-2-oxobutanoic acid <=> L-Valine. L-Valine + Pyruvate <=> 3-Methyl-2-oxobutanoic acid + L-Alanine (R01215, EC 2.6.1.66). Catalysed by alanine-synthesizing transaminase: LRK53_04055.
  3-Methyl-2-oxobutanoic acid <=> L-Valine. L-Valine + H2O + NAD+ <=> 3-Methyl-2-oxobutanoic acid + Ammonia + NADH + H+ (R01434, EC 1.4.1.9). Catalysed by leucine dehydrogenase: LRK53_13350.
  3-Methyl-2-oxobutanoic acid <=> [Dihydrolipoyllysine-residue (2-methylpropanoyl)transferase] S-(2-methylpropanoyl)dihydrolipoyllysine. 3-Methyl-2-oxobutanoic acid + Enzyme N6-(lipoyl)lysine <=> [Dihydrolipoyllysine-residue (2-methylpropanoyl)transferase] S-(2-methylpropanoyl)dihydrolipoyllysine + CO2 (R01701, EC 1.2.4.4). Catalysed by 2-oxoisovalerate dehydrogenase E1 component subunit alpha: pdhA; 2-oxoisovalerate dehydrogenase E1 component subunit beta: LRK53_17290; 2-oxoisovalerate dehydrogenase E1 component: LRK53_07995.
  2-Oxobutanoate <=> 2-(alpha-Hydroxypropyl)thiamine diphosphate. 2-Oxobutanoate + Thiamin diphosphate <=> 2-(alpha-Hydroxypropyl)thiamine diphosphate + CO2 (R10996, EC 1.2.4.4). Catalysed by 2-oxoisovalerate dehydrogenase E1 component subunit alpha: pdhA; 2-oxoisovalerate dehydrogenase E1 component subunit beta: LRK53_17290; 2-oxoisovalerate dehydrogenase E1 component: LRK53_07995.
  2-(alpha-Hydroxypropyl)thiamine diphosphate <=> Enzyme N6-(S-propyldihydrolipoyl)lysine. 2-(alpha-Hydroxypropyl)thiamine diphosphate + Enzyme N6-(lipoyl)lysine <=> Enzyme N6-(S-propyldihydrolipoyl)lysine + Thiamin diphosphate (R10997, EC 1.2.4.4). Catalysed by 2-oxoisovalerate dehydrogenase E1 component subunit alpha: pdhA; 2-oxoisovalerate dehydrogenase E1 component subunit beta: LRK53_17290; 2-oxoisovalerate dehydrogenase E1 component: LRK53_07995.
  (S)-3-Methyl-2-oxopentanoic acid <=> L-Isoleucine. L-Isoleucine + NAD+ + H2O <=> (S)-3-Methyl-2-oxopentanoic acid + Ammonia + NADH + H+ (R02196, EC 1.4.1.9). Catalysed by leucine dehydrogenase: LRK53_13350.
  (S)-3-Methyl-2-oxopentanoic acid <=> [Dihydrolipoyllysine-residue (2-methylpropanoyl)transferase] S-(2-methylbutanoyl)dihydrolipoyllysine. (S)-3-Methyl-2-oxopentanoic acid + Enzyme N6-(lipoyl)lysine <=> [Dihydrolipoyllysine-residue (2-methylpropanoyl)transferase] S-(2-methylbutanoyl)dihydrolipoyllysine + CO2 (R04225, EC 1.2.4.4). Catalysed by 2-oxoisovalerate dehydrogenase E1 component subunit alpha: pdhA; 2-oxoisovalerate dehydrogenase E1 component subunit beta: LRK53_17290; 2-oxoisovalerate dehydrogenase E1 component: LRK53_07995.
  (S)-2-Methylbutanoyl-CoA <=> [Dihydrolipoyllysine-residue (2-methylpropanoyl)transferase] S-(2-methylbutanoyl)dihydrolipoyllysine. (S)-2-Methylbutanoyl-CoA + Enzyme N6-(dihydrolipoyl)lysine <=> CoA + [Dihydrolipoyllysine-residue (2-methylpropanoyl)transferase] S-(2-methylbutanoyl)dihydrolipoyllysine (R03174, EC 2.3.1.168). Catalysed by 2-oxoisovalerate dehydrogenase E2 component (dihydrolipoyl transacylase): LRK53_17295.
  D-Fructose <=> D-Fructose 6-phosphate. ATP + D-Fructose <=> ADP + D-Fructose 6-phosphate (R00760, EC 2.7.1.4). Catalysed by fructokinase: LRK53_04950.

The pathway described above: Metabolic pathways - Rhodanobacter thiooxydans
KEGG pathway rth01100
